One subsystem of SRR9206479.asm1 (Gibbons-Lab/2021_microbiome_course_data), a genome-scale metabolic model of an organism or community that the file does not name: 3 reactions and 3 genes.
The model file names no subsystems; reactions are grouped by the subsystem or pathway that their identifiers have in BiGG, VMH, KEGG or MetaCyc, so a group may be only a fragment of its pathway.

1. CAt6
   Calcium [cytosol] + Sodium [extracellular space] ⇌ Calcium [extracellular space] + Sodium [cytosol]
   Genes: k141_3_24

2. GALt2_3
   Beta D-Galactose [extracellular space] + H+ [extracellular space] → Beta D-Galactose [cytosol] + H+ [cytosol]

3. NAt6
   H+ [extracellular space] + Sodium [extracellular space] → H+ [cytosol] + Sodium [cytosol]
   Genes: k141_41_26 or k141_49_14

Subsystem: Secondary transporters